Glycerophospholipid metabolism in an organism or community that the file does not name
Subsystem of GFM_MEintmetabat283_SEED_model (celawson87/reverseEcology), a genome-scale metabolic model of an organism or community that the file does not name. It holds 4 reactions and 2 genes.
The model file names no subsystems; reactions are grouped by the subsystem or pathway that their identifiers have in BiGG, VMH, KEGG or MetaCyc, so a group may be only a fragment of its pathway.

1. sn-Glycero-3-phosphoethanolamine glycerophosphohydrolase, EC 3.1.4.2
   H2O + Glycerophosphoethanolamine → Aminoethanol + Glycerol-3-phosphate  (cytosol_0)
   Genes: kb|g.236091.CDS.314

2. sn-Glycerol-3-phosphate:NADP+ 2-oxidoreductase, EC 1.1.1.261
   NADP + Glycerol-3-phosphate ⇌ H+ + Glycerone-phosphate + NADPH  (cytosol_0)
   Genes: kb|g.236091.CDS.233

3. sn-Glycerol-3-phosphate:NAD+ 2-oxidoreductase, EC 1.1.1.8
   Glycerol-3-phosphate + NAD ⇌ H+ + NADH + Glycerone-phosphate  (cytosol_0)
   Genes: kb|g.236091.CDS.233

4. sn-Glycero-3-phosphocholine glycerophosphohydrolase, EC 3.1.4.2
   Glycerophosphocholine + H2O → Glycerol-3-phosphate + Choline  (cytosol_0)
   Genes: kb|g.236091.CDS.314

Genes: kb|g.236091.CDS.314, kb|g.236091.CDS.233